One subsystem of 2702.434 (emmamglass/bacterialvaginosis_interactions), a genome-scale metabolic model of Gardnerella vaginalis: 3 reactions and 2 genes.
The model file names no subsystems; reactions are grouped by the subsystem or pathway that their identifiers have in BiGG, VMH, KEGG or MetaCyc, so a group may be only a fragment of its pathway.
Identifiers like gvg:HMPREF0421_20865 are KEGG genes, often of other species, which seem to stand in for this genome's matching genes.

1. O-Phospho-4-hydroxy-L-threonine phospho-lyase (adding water), EC 4.2.3.1
   4-(Phosphonooxy)-threonine + H2O => 4-Hydroxy-L-threonine + Phosphate  (cytosol)
   Genes: gvg:HMPREF0421_20865

2. PYRIDOXINE-4-DEHYDROGENASE-RXN, EC 1.1.1.65
   Pyridoxol + NADP <=> Pyridoxal + NADPH + H+  (cytosol)
   Genes: gvg:HMPREF0421_20336

3. pyridoxal-5'-phosphate phosphohydrolase, EC 3.1.3.74
   Pyridoxal phosphate + H2O => Pyridoxal + Phosphate  (cytosol)

Genes: gvg:HMPREF0421_20865, gvg:HMPREF0421_20336

Subsystem: Vitamin B6 metabolism